# 2-Oxocarboxylic acid metabolism - Pseudomonas thivervalensis
KEGG pathway pthv01210
Organism: Pseudomonas thivervalensis (Prokaryotes > Bacteria > other Gammaproteobacteria > Pseudomonas)
Genes are placed on KEGG's reference pathway by orthology. The organism may not use every step.
Only part of this genome's gene assignments is listed here.
Class: Pathway map

[Citrate cycle, first carbon oxidation, oxaloacetate => 2-oxoglutarate (module M00010, complete in this genome)]
1) Oxaloacetate + Acetyl-CoA => Citrate. Citrate + CoA <=> Acetyl-CoA + H2O + Oxaloacetate (R00351, EC 2.3.3.1, 2.3.3.5). Catalysed by citrate synthase: gltA (CE140_20040); 2-methylcitrate synthase: CE140_19030.
2) Citrate => Isocitrate. Citrate <=> cis-Aconitate + H2O (R01325, EC 4.2.1.3). Catalysed by aconitate hydratase 2 / 2-methylisocitrate dehydratase: acnB (CE140_03220); aconitate hydratase A / 2-methylisocitrate dehydratase: acnA (CE140_10625). Then: Isocitrate <=> cis-Aconitate + H2O (R01900, EC 4.2.1.3). Catalysed by aconitate hydratase 2 / 2-methylisocitrate dehydratase: acnB; aconitate hydratase A / 2-methylisocitrate dehydratase: acnA. Alternatively: Citrate <=> Isocitrate (R01324, EC 4.2.1.3). Catalysed by aconitate hydratase 2 / 2-methylisocitrate dehydratase: acnB; aconitate hydratase A / 2-methylisocitrate dehydratase: acnA.
3) Isocitrate => 2-Oxoglutarate. Reaction R01899 then R00268 or R00267 or R00709.

[Leucine biosynthesis, 2-oxoisovalerate => 2-oxoisocaproate (module M00432, complete in this genome)]
1) 3-Methyl-2-oxobutanoic acid + Acetyl-CoA => alpha-Isopropylmalate. alpha-Isopropylmalate + CoA <=> Acetyl-CoA + 3-Methyl-2-oxobutanoic acid + H2O (R01213, EC 2.3.3.13). Catalysed by 2-isopropylmalate synthase: leuA (CE140_14665).
2) alpha-Isopropylmalate => (2R,3S)-3-Isopropylmalate. alpha-Isopropylmalate <=> 2-Isopropylmaleate + H2O (R03968, EC 4.2.1.33). Catalysed by 3-isopropylmalate/(R)-2-methylmalate dehydratase large subunit: leuC (CE140_00395); 3-isopropylmalate/(R)-2-methylmalate dehydratase small subunit: leuD (CE140_00400). Then: (2R,3S)-3-Isopropylmalate <=> 2-Isopropylmaleate + H2O (R04001, EC 4.2.1.33). Catalysed by 3-isopropylmalate/(R)-2-methylmalate dehydratase large subunit: leuC; 3-isopropylmalate/(R)-2-methylmalate dehydratase small subunit: leuD.
3) (2R,3S)-3-Isopropylmalate => 4-Methyl-2-oxopentanoate. (2R,3S)-3-Isopropylmalate + NAD+ <=> (2S)-2-Isopropyl-3-oxosuccinate + NADH + H+ (R04426, EC 1.1.1.85). Catalysed by 3-isopropylmalate dehydrogenase: leuB (CE140_00410). Then: 4-Methyl-2-oxopentanoate + CO2 <=> (2S)-2-Isopropyl-3-oxosuccinate (R01652). Non-enzymatic.

[Ornithine biosynthesis, glutamate => ornithine (module M00028, complete in this genome)]
1) L-Glutamate => N-Acetyl-L-glutamate. Acetyl-CoA + L-Glutamate <=> CoA + N-Acetyl-L-glutamate (R00259, EC 2.3.1.1). Catalysed by amino-acid N-acetyltransferase: argA (CE140_27130).
2) N-Acetyl-L-glutamate => N-Acetyl-L-glutamate 5-phosphate. ATP + N-Acetyl-L-glutamate <=> ADP + N-Acetyl-L-glutamate 5-phosphate (R02649, EC 2.7.2.8). Catalysed by acetylglutamate kinase: argB (CE140_27705).
3) N-Acetyl-L-glutamate 5-phosphate => N-Acetyl-L-glutamate 5-semialdehyde. Reaction R03443.
4) N-Acetyl-L-glutamate 5-semialdehyde => N-Acetylornithine. Reaction R02283.
5) N-Acetylornithine => L-Ornithine. N-Acetylornithine + H2O <=> Acetate + L-Ornithine (R00669, EC 3.5.1.16). Catalysed by acetylornithine deacetylase: argE (CE140_05365).

[Isoleucine biosynthesis, pyruvate => 2-oxobutanoate (module M00535, partly present)]
1) Pyruvate => (R)-2-Methylmalate. Reaction R07399.
2) (R)-2-Methylmalate => 2-Methylmaleate. (R)-2-Methylmalate <=> 2-Methylmaleate + H2O (R03896, EC 4.2.1.35). Catalysed by 3-isopropylmalate/(R)-2-methylmalate dehydratase large subunit: leuC; 3-isopropylmalate/(R)-2-methylmalate dehydratase small subunit: leuD.
3) 2-Methylmaleate => D-erythro-3-Methylmalate. 2-Methylmaleate + H2O <=> D-erythro-3-Methylmalate (R03898, EC 4.2.1.35). Catalysed by 3-isopropylmalate/(R)-2-methylmalate dehydratase large subunit: leuC; 3-isopropylmalate/(R)-2-methylmalate dehydratase small subunit: leuD.
4) D-erythro-3-Methylmalate => 2-Oxobutanoate. 2-Oxobutanoate + CO2 + NADH + H+ <=> D-erythro-3-Methylmalate + NAD+ (R00994, EC 1.1.1.85). Catalysed by 3-isopropylmalate dehydrogenase: leuB.

[Further reactions]
- Pyruvate => (S)-2-Acetolactate. (S)-2-Acetolactate + CO2 <=> 2 Pyruvate (R00226, EC 2.2.1.6). Catalysed by acetolactate synthase I/II/III large subunit: ilvB (CE140_23535).
- 3-Methyl-2-oxobutanoic acid <=> L-Valine. L-Valine + 2-Oxoglutarate <=> 3-Methyl-2-oxobutanoic acid + L-Glutamate (R01214, EC 2.6.1.42). Catalysed by branched-chain amino acid aminotransferase: CE140_02040.
- 2-Oxobutanoate => (S)-2-Aceto-2-hydroxybutanoate. Pyruvate + 2-Oxobutanoate <=> (S)-2-Aceto-2-hydroxybutanoate + CO2 (R08648, EC 2.2.1.6). Catalysed by acetolactate synthase I/II/III large subunit: ilvB.
- (S)-3-Methyl-2-oxopentanoic acid <=> L-Isoleucine. L-Isoleucine + 2-Oxoglutarate <=> (S)-3-Methyl-2-oxopentanoic acid + L-Glutamate (R02199, EC 2.6.1.42). Catalysed by branched-chain amino acid aminotransferase: CE140_02040.
- 4-Phospho-L-aspartate => L-Aspartate 4-semialdehyde. L-Aspartate 4-semialdehyde + Orthophosphate + NADP+ <=> 4-Phospho-L-aspartate + NADPH + H+ (R02291, EC 1.2.1.11). Catalysed by aspartate-semialdehyde dehydrogenase: asd (CE140_00415).
- 2-Oxoglutarate => Succinyl-CoA. 2-Oxoglutarate + CoA + NAD+ <=> Succinyl-CoA + CO2 + NADH + H+ (R08549, EC 1.2.1.105). Catalysed by dihydrolipoyl dehydrogenase: lpdA (CE140_02045), lpdA (CE140_20005), lpdA (CE140_28310); 2-oxoglutarate dehydrogenase E2 component (dihydrolipoamide succinyltransferase): CE140_20010.
- 2-Oxoadipate => Glutaryl-CoA. 2-Oxoadipate + CoA + NAD+ <=> Glutaryl-CoA + CO2 + NADH + H+ (R01933, EC 1.2.1.-). Catalysed by dihydrolipoyl dehydrogenase: lpdA; 2-oxoglutarate dehydrogenase E2 component (dihydrolipoamide succinyltransferase): CE140_20010.
- Pyruvate => Acetyl-CoA. Pyruvate + CoA + NAD+ <=> Acetyl-CoA + CO2 + NADH + H+ (R00209, EC 1.2.1.104). Catalysed by dihydrolipoyl dehydrogenase: lpdA.
- 3-Methyl-2-oxobutanoic acid => 2-Methylpropanoyl-CoA. 3-Methyl-2-oxobutanoic acid + CoA + NAD+ <=> 2-Methylpropanoyl-CoA + CO2 + NADH + H+ (R01210, EC 1.2.1.25). Catalysed by dihydrolipoyl dehydrogenase: lpdA.
- 2-Oxobutanoate <=> (S)-2-Aminobutanoate. (S)-2-Aminobutanoate + 2-Oxoglutarate <=> 2-Oxobutanoate + L-Glutamate (R10991, EC 2.6.1.42). Catalysed by branched-chain amino acid aminotransferase: CE140_02040.
- (S)-3-Methyl-2-oxopentanoic acid => (S)-2-Methylbutanoyl-CoA. (S)-3-Methyl-2-oxopentanoic acid + CoA + NAD+ <=> (S)-2-Methylbutanoyl-CoA + CO2 + NADH + H+ (R03171, EC 1.2.1.25). Catalysed by dihydrolipoyl dehydrogenase: lpdA.
- alpha-Isopropylmalate => (2R,3S)-3-Isopropylmalate. (2R,3S)-3-Isopropylmalate <=> alpha-Isopropylmalate (R10170, EC 4.2.1.33). Catalysed by 3-isopropylmalate/(R)-2-methylmalate dehydratase large subunit: leuC; 3-isopropylmalate/(R)-2-methylmalate dehydratase small subunit: leuD.
- (2R,3S)-3-Isopropylmalate => 4-Methyl-2-oxopentanoate. (2R,3S)-3-Isopropylmalate + NAD+ <=> 4-Methyl-2-oxopentanoate + CO2 + NADH + H+ (R10052, EC 1.1.1.85). Catalysed by 3-isopropylmalate dehydrogenase: leuB.
- 4-Methyl-2-oxopentanoate <=> L-Leucine. L-Leucine + 2-Oxoglutarate <=> 4-Methyl-2-oxopentanoate + L-Glutamate (R01090, EC 2.6.1.42). Catalysed by branched-chain amino acid aminotransferase: CE140_02040.
- 4-Methyl-2-oxopentanoate => 3-Methylbutanoyl-CoA. 4-Methyl-2-oxopentanoate + CoA + NAD+ <=> 3-Methylbutanoyl-CoA + CO2 + NADH + H+ (R01651, EC 1.2.1.25). Catalysed by dihydrolipoyl dehydrogenase: lpdA.
- 2-(2'-Methylthio)ethylmalic acid <=> 3-(2'-Methylthio)ethylmalic acid (R08620, EC 4.2.1.170). Catalysed by 3-isopropylmalate/(R)-2-methylmalate dehydratase large subunit: leuC.
- Links 2-Oxo-5-methylthiopentanoic acid and Homomethionine. 2-Oxo-5-methylthiopentanoic acid + L-Amino acid <=> Homomethionine + 2-Oxo acid (R08622, EC 2.6.1.-). Catalysed by branched-chain amino acid aminotransferase: CE140_02040.
- 2-(3'-Methylthio)propylmalic acid <=> 3-(3'-Methylthio)propylmalic acid (R08624, EC 4.2.1.170). Catalysed by 3-isopropylmalate/(R)-2-methylmalate dehydratase large subunit: leuC.
- Links 2-Oxo-6-methylthiohexanoic acid and Dihomomethionine. 2-Oxo-6-methylthiohexanoic acid + L-Amino acid <=> Dihomomethionine + 2-Oxo acid (R08626, EC 2.6.1.-). Catalysed by branched-chain amino acid aminotransferase: CE140_02040.
- 2-(4'-Methylthio)butylmalic acid <=> 3-(4'-Methylthio)butylmalic acid (R08628, EC 4.2.1.170). Catalysed by 3-isopropylmalate/(R)-2-methylmalate dehydratase large subunit: leuC.
- 2-(5'-Methylthio)pentylmalic acid <=> 3-(5'-Methylthio)pentylmalic acid (R08634, EC 4.2.1.170). Catalysed by 3-isopropylmalate/(R)-2-methylmalate dehydratase large subunit: leuC.
- 2-(6'-Methylthio)hexylmalic acid <=> 3-(6'-Methylthio)hexylmalic acid (R08641, EC 4.2.1.170). Catalysed by 3-isopropylmalate/(R)-2-methylmalate dehydratase large subunit: leuC.
- 2-(7'-Methylthio)heptylmalic acid <=> 3-(7'-Methylthio)heptylmalic acid (R08645, EC 4.2.1.170). Catalysed by 3-isopropylmalate/(R)-2-methylmalate dehydratase large subunit: leuC.

[Modules complete in this genome]
- Valine/isoleucine biosynthesis, pyruvate => valine / 2-oxobutanoate => isoleucine (M00019)
- Ornithine biosynthesis, glutamate => ornithine (M00028)
- Citrate cycle, first carbon oxidation, oxaloacetate => 2-oxoglutarate (M00010)
- Citrate cycle, second carbon oxidation, 2-oxoglutarate => oxaloacetate (M00011)
- Leucine biosynthesis, 2-oxoisovalerate => 2-oxoisocaproate (M00432)
